Triacylglycerol degradation in Pseudomonas aeruginosa PAO1
Subsystem of pair7_40-310REF (csiro/PLUM), a genome-scale metabolic model of Pseudomonas aeruginosa PAO1. It holds 3 reactions.
The model file names no subsystems; reactions are grouped by the subsystem or pathway that their identifiers have in BiGG, VMH, KEGG or MetaCyc, so a group may be only a fragment of its pathway.

1. Triacylglycerol acylhydrolase (18:2(9Z,12Z)/20:5(5Z,8Z,11Z,14Z,17Z)/18:2(9Z,12Z)) (TAGAH_LNA_EPA_LNA_c)
   Triacylglycerol (18:2(9Z,12Z)/20:5(5Z,8Z,11Z,14Z,17Z)/18:2(9Z,12Z)) + H2O → Linoleic acid (all cis C18:2) n-6 + 1,2-Diacyl-sn-glycerol(18:2(9Z,12Z)/20:5(5Z,8Z,11Z,14Z,17Z)) + H+  (cytosol)

2. Diacylglycerol acylhydrolase (16:1(9Z)/18:2(9Z,12Z)) (DAGAH_HDE_LNA_c)
   1,2-Diacyl-sn-glycerol(16:1(9Z)/18:2(9Z,12Z)) + H2O → 1-acylglycerol (16:1(9Z)) + H+ + Linoleic acid (all cis C18:2) n-6  (cytosol)

3. Diacylglycerol acylhydrolase (22:6(4Z,7Z,10Z,13Z,16Z,19Z)/18:2(9Z,12Z)) (DAGAH_DHA_LNA_c)
   1,2-Diacyl-sn-glycerol(22:6(4Z,7Z,10Z,13Z,16Z,19Z)/18:2(9Z,12Z)) + H2O → 1-acylglycerol (22:6(4Z,7Z,10Z,13Z,16Z,19Z)) + H+ + Linoleic acid (all cis C18:2) n-6  (cytosol)